AOryzifermentans (Anna-cell/mimeco): glucosinolate biosynthesis from trihomomethionine
Organism: an organism or community that the file does not name
7 reactions and 2 genes.

reaction | equation | compartment | EC | gene rule | PMID
rxn00566_c0: L-Cysteine hydrogen-sulfide-lyase (deaminating; pyruvate-forming) | H2O + L-Cysteine -> H+ + NH3 + Pyruvate + H2S | cytosol | 4.4.1.13, 4.4.1.6, 4.4.1.8 | WP_035351405.1 or WP_089179308.1 | -
rxn01735_c0: L-Cystine L-Cysteine-lyase (deaminating) | H2O + L-Cystine <-> NH3 + Pyruvate + Thiocysteine | cytosol | 4.4.1.13, 4.4.1.6, 4.4.1.8 | WP_035351405.1 or WP_089179308.1 | -
rxn00950_c0: Cystathionine L-homocysteine-lyase (deaminating) | H2O + Cystathionine -> NH3 + Pyruvate + Homocysteine | cytosol | 4.4.1.13, 4.4.1.6, 4.4.1.8 | WP_035351405.1 or WP_089179308.1 | -
rxn03379_c0: Selenocystathionine L-homocysteine-lyase (deaminating) | H2O + Selenocystathionine -> NH3 + Pyruvate + Selenohomocysteine | cytosol | 4.4.1.13, 4.4.1.6, 4.4.1.8 | WP_035351405.1 or WP_089179308.1 | -
rxn06282_c0: S-Alkyl-L-cysteine alkylthiol-lyase (deaminating) | H2O + H+ + S-Alkyl-L-cysteine -> NH3 + Pyruvate + Alkyl thiol | cytosol | 4.4.1.13, 4.4.1.6, 4.4.1.8 | WP_035351405.1 or WP_089179308.1 | -
rxn06404_c0: RS-CH2-CH(NH3+)COO- thiol-lyase (deaminating) | H2O + H+ + S-Aryl-L-cysteine -> NH3 + Pyruvate + RSH | cytosol | 4.4.1.13, 4.4.1.6, 4.4.1.8 | WP_035351405.1 or WP_089179308.1 | -
rxn15166_c0: L-cystathionine L-homocysteine-lyase (deaminating; pyruvate-forming) | H2O + (2R)-2-azaniumyl-4-{[(2R)-2-azaniumyl-2-carboxylatoethyl]sulfanyl}butanoate -> NH3 + Pyruvate + Homocysteine | cytosol | 4.4.1.13, 4.4.1.6, 4.4.1.8 | WP_035351405.1 or WP_089179308.1 | -

Genes: WP_035351405.1, WP_089179308.1